Staphylococcus_aureus_subsp._aureus_JH1_SEED_model (yw595/SEED): Exchange and demand reactions
Organism: Staphylococcus aureus subsp. aureus JH1
94 reactions.

Boundary reactions, extracellular, both ways: BIOT; Riboflavin; L-Methionine S-oxide; Heme; 2-(beta-D-Glucosyl)-sn-glycerol; Thiamin; Na+_Na; met-L-ala-L; L-Isoleucine; Choline; Maltose; Carnitine; Ca2+; Vitamin B12r; H2O; ala-L-glu-L; D-Glucose; gly-asp-L; gly-pro-L; L-Lactate; L-Methionine; D-Serine; Sulfate; D-Alanine; D-Fructose; Thyminose; L-Glutamate; Amylotriose; D-Ribose; Uracil; Ferrichrome; Sucrose; Vitamin B12; Ornithine; Phosphate; Nitrite; Glycerol; XAN; Dulcose; D-Methionine; L-Alanine; Fe2+; Aminoethanol; Mn2+; Ni2+; Gly-Met; Mg_Mg; Pyridoxal; D-Mannose; ala-L-Thr-L; L-Serine; D-Mannitol; Citrate; H+; Zn2+; Arsenite; L-Cysteine; Co2+; Gly-Gln; L-Leucine; L-Proline; Ala-Leu; Nicotinamide ribonucleotide; O2; Cu2+; Glycine; L-Arginine; Molybdate; CO2; Cbl; L-alanylglycine; K+; Arsenate; L-methionine R-oxide; Ala-His; Glycerol-3-phosphate; Spermidine; BET; Fe(III)dicitrate; Cl-; GLCN; ala-L-asp-L; gly-glu-L; TRHL; gly-asn-L; fe3; N-Acetyl-D-glucosamine; L-Arabinose; Nitrate; L-Glutamine; Cys-Gly; Choline sulfate; Ala-Gln.
Boundary reactions, cytosol, both ways: Biomass.